# Cardiolipin Biosynthesis CL(8:0/13:0/a-21:0/a-25:0) (SMP0228728)

Organism: Homo sapiens
Category: Metabolite Pathway / Metabolic

## Description
Cardiolipin (CL) is an important component of the inner mitochondrial membrane where it constitutes about 20% of the total lipid composition. It is essential for the optimal function of numerous enzymes that are involved in mitochondrial energy metabolism (Wikipedia). Cardiolipin biosynthesis occurs mainly in the mitochondria, but there also exists an alternative synthesis route for CDP-diacylglycerol that takes place in the endoplasmic reticulum. This second route may supplement this pathway. All membrane-localized enzymes are coloured dark green in the image. First, dihydroxyacetone phosphate (or glycerone phosphate) from glycolysis is used by the cytosolic enzyme glycerol-3-phosphate dehydrogenase [NAD(+)] to synthesize sn-glycerol 3-phosphate. Second, the mitochondrial outer membrane enzyme glycerol-3-phosphate acyltransferase esterifies an acyl-group to the sn-1 position of sn-glycerol 3-phosphate to form 1-acyl-sn-glycerol 3-phosphate (lysophosphatidic acid or LPA). Third, the enzyme 1-acyl-sn-glycerol-3-phosphate acyltransferase converts LPA into phosphatidic acid (PA or 1,2-diacyl-sn-glycerol 3-phosphate) by esterifying an acyl-group to the sn-2 position of the glycerol backbone. PA is then transferred to the inner mitochondrial membrane to continue cardiolipin synthesis. Fourth, magnesium-dependent phosphatidate cytidylyltransferase catalyzes the conversion of PA into CDP-diacylglycerol. Fifth, CDP-diacylglycerol--glycerol-3-phosphate 3-phosphatidyltransferase synthesizes phosphatidylglycerophosphate (PGP). Sixth, phosphatidylglycerophosphatase and protein-tyrosine phosphatase dephosphorylates PGP to form phosphatidylglycerol (PG). Last, cardiolipin synthase catalyzes the synthesis of cardiolipin by transferring a phosphatidyl group from a second CDP-diacylglycerol to PG. It requires a divalent metal cation cofactor.

## Proteins
Glycerol-3-phosphate dehydrogenase [NAD(+)], cytoplasmic (GPD1, P21695); 1-Acyl-sn-glycerol-3-phosphate acyltransferase epsilon (AGPAT5, Q9NUQ2); Phosphatidate cytidylyltransferase 2 (CDS2, O95674); CDP-diacylglycerol--glycerol-3-phosphate 3-phosphatidyltransferase, mitochondrial (PGS1, Q32NB8); Phosphatidylglycerophosphatase and protein-tyrosine phosphatase 1 (PTPMT1, Q8WUK0); Cardiolipin synthase (CRLS1, Q9UJA2); Glycerol-3-phosphate acyltransferase

## Genes in the diagram
GPAM

## Metabolites
CDP-DG(a-21:0/a-25:0); Coenzyme A; Cytidine monophosphate; Cytidine triphosphate; Dihydroxyacetone phosphate; Glycerol 3-phosphate; Hydrogen Ion; LysoPA(8:0/0:0); NAD; NADH; Octanoyl-CoA; PA(8:0/13:0); PG(16:0/16:0); Phosphate; Pyrophosphate; Tridecanoyl-CoA; Water

## Reactions among these elements
1. Dihydroxyacetone phosphate + NADH => Glycerol 3-phosphate + NAD; catalysed by Glycerol-3-phosphate dehydrogenase [NAD(+)], cytoplasmic (GPD1)
2. Octanoyl-CoA + Glycerol 3-phosphate => Coenzyme A + LysoPA(8:0/0:0); catalysed by Glycerol-3-phosphate acyltransferase (GPAM)
3. LysoPA(8:0/0:0) + Tridecanoyl-CoA => Coenzyme A + PA(8:0/13:0); catalysed by 1-Acyl-sn-glycerol-3-phosphate acyltransferase epsilon

## References
PMID 16678169, PMID 21173190, PMID 22409430, PMID 18238778, PMID 16460752, PMID 24549054, PMID 7772607, PMID 14702039, PMID 17974005